KBase model GCF_000024545.1: Glyoxylate and dicarboxylate metabolism
Organism: Stackebrandtia nassauensis DSM 44728
15 reactions and 20 genes.
The model file names no subsystems; reactions are grouped by the subsystem or pathway that their identifiers have in BiGG, VMH, KEGG or MetaCyc, so a group may be only a fragment of its pathway.

- NAD + Glycerate <=> NADH + H+ + Tartronate semialdehyde in the cytosol. (R)-Glycerate:NAD+ oxidoreductase (EC 1.1.1.60), encoded by SNAS_RS12545. KEGG R01745.
- Hydroxypyruvate <=> Tartronate semialdehyde in the cytosol. hydroxypyruvate aldose-ketose-isomerase (EC 5.3.1.22), encoded by SNAS_RS12540 and SNAS_RS07665. KEGG R01394.
- NADP + Glycerate <=> NADPH + H+ + Tartronate semialdehyde in the cytosol. (R)-Glycerate:NADP+ oxidoreductase (EC 1.1.1.60), encoded by SNAS_RS12545. KEGG R01747.
- Isocitrate <=> Succinate + Glyoxalate in the cytosol. isocitrate glyoxylate-lyase (succinate-forming) (EC 4.1.3.1), encoded by SNAS_RS26405. KEGG R00479.
- H2O + NAD + Glyoxalate <=> NADH + 2 H+ + Oxalate in the cytosol. aldehyde dehydrogenase (glyoxylate, NAD), encoded by SNAS_RS03655 and SNAS_RS11480 and SNAS_RS03650 and SNAS_RS07895 and SNAS_RS08780.
- 2 Glyoxalate + H+ => CO2 + Tartronate semialdehyde in the cytosol. glyoxylate carboxy-lyase (dimerizing; tartronate-semialdehyde-forming) (EC 4.1.1.47), encoded by SNAS_RS12550. KEGG R00013.
- 4-Hydroxy-2-oxoglutarate <=> Pyruvate + Glyoxalate in the cytosol. 4-hydroxy-2-oxoglutarate glyoxylate-lyase (pyruvate-forming) (EC 4.1.3.16, 4.1.3.42), encoded by SNAS_RS19170. KEGG R00470.
- 2 H2O2 => 2 H2O + O2 in the cytosol. hydrogen-peroxide:hydrogen-peroxide oxidoreductase (EC 1.11.1.21, 1.11.1.6), encoded by SNAS_RS09280 and SNAS_RS26260. KEGG R00009.
- NAD + Tartrate <=> NADH + H+ + Oxaloglycolate in the cytosol. tartrate dehydrogenase (EC 1.1.1.93), encoded by SNAS_RS23860 and SNAS_RS09450. KEGG R06180.
- NAD + meso-Tartrate <=> NADH + H+ + Oxaloglycolate in the cytosol. meso-Tartaric acid:NAD+ oxidoreductase (EC 1.1.1.93), encoded by SNAS_RS23860 and SNAS_RS09450. KEGG R02545.
- H2O + 10-Formyltetrahydrofolate => Formate + H+ + Tetrahydrofolate in the cytosol. 10-Formyltetrahydrofolate amidohydrolase (EC 3.5.1.10), encoded by SNAS_RS25715. KEGG R00944.
- NAD + Formate => NADH + CO2 in the cytosol. Formate:NAD+ oxidoreductase (EC 1.17.1.9, 1.2.1.2), encoded by SNAS_RS29250 or SNAS_RS01505. KEGG R00519.
- 2 L-Glutamate + 2 Oxidizedferredoxin <=> 2-Oxoglutarate + L-Glutamine + 2 H+ + 2 Reducedferredoxin in the cytosol. L-Glutamate:ferredoxin oxidoreductase (transaminating) (EC 1.4.7.1), encoded by SNAS_RS13755. KEGG R00021.
- H2O + NAD + Glycolaldehyde => NADH + 2 H+ + Glycolate in the cytosol. glycolaldehyde:NAD+ oxidoreductase (EC 1.2.1.21), no gene assigned. KEGG R01333.
- O2 + Glycolate => H2O2 + Glyoxalate in the cytosol. Glycolate:oxygen 2-oxidoreductase (EC 1.1.3.15), encoded by SNAS_RS24730. KEGG R00475.

Genes: SNAS_RS12545, SNAS_RS26405, SNAS_RS12540, SNAS_RS07665, SNAS_RS03655, SNAS_RS11480, SNAS_RS03650, SNAS_RS07895, SNAS_RS08780, SNAS_RS09280, SNAS_RS26260, SNAS_RS12550, SNAS_RS23860, SNAS_RS09450, SNAS_RS24730, SNAS_RS19170, SNAS_RS25715, SNAS_RS13755, SNAS_RS29250, SNAS_RS01505